Path2Models BMID000000142365: Starch and sucrose metabolism
Organism: Escherichia coli LF82
33 reactions and 46 genes.
The model assigns no subsystems; reactions are grouped by the KEGG pathway of their KEGG reaction, so a group may be only a fragment of its pathway. Arrows are two-way because the pipeline did not curate directions.

- beta-D-fructofuranose 6-phosphate(2-) <-> alpha-D-glucose 6-phosphate(2-) in the intracellular. alpha-D-Glucose 6-phosphate ketol-isomerase (EC 5.3.1.9), encoded by LF82_1629 or MetaCyc_GJE3_4118_MONOMER.
- alpha-D-glucose 6-phosphate(2-) <-> alpha-D-glucose 1-phosphate(2-) in the intracellular. alpha-D-Glucose 1-phosphate 1,6-phosphomutase (EC 5.4.2.10, 5.4.2.2, 5.4.2.5, 5.4.2.6, 5.4.2.8), encoded by LF82_1632 or MetaCyc_GJE3_636_MONOMER.
- H(+) + diphosphate(3-) + UDP-D-glucose(2-) <-> H(+) + UTP (3-) + alpha-D-glucose 1-phosphate(2-) in the intracellular. UTP:alpha-D-glucose-1-phosphate uridylyltransferase (EC 2.7.7.9), encoded by LF82_0793 or LF82_0800 or MetaCyc_GJE3_1267_MONOMER or MetaCyc_GJE3_2070_MONOMER.
- H2O + UDP-D-glucose(2-) <-> 2 H(+) + UMP(2-) + alpha-D-glucose 1-phosphate(2-) in the intracellular. UDP-glucose glucophosphohydrolase (EC 3.6.1.45, 3.6.1.8, 3.6.1.9), encoded by LF82_1282.
- H(+) + ATP + alpha-D-glucose 1-phosphate(2-) <-> diphosphate(3-) + ADP-D-glucose in the intracellular. ATP:alpha-D-glucose-1-phosphate adenylyltransferase (EC 2.7.7.27), encoded by LF82_0838 or MetaCyc_GJE3_3476_MONOMER.
- linear maltodextrin + ADP <-> ADP-D-glucose + linear maltodextrin in the intracellular. ADP-glucose:1,4-alpha-D-glucan 4-alpha-D-glucosyltransferase (EC 2.4.1.21), encoded by LF82_0836.
- linear maltodextrin <-> starch in the intracellular. 1,4-alpha-D-Glucan:1,4-alpha-D-glucan 6-alpha-D-(1,4-alpha-D-glucano)-transferase (EC 2.4.1.18), encoded by LF82_0837.
- starch <-> starch + H2O in the intracellular. 1,4-alpha-D-Glucan glucanohydrolase (EC 3.2.1.1), encoded by LF82_0091 or LF82_1265.
- linear maltodextrin + alpha-D-glucose 1-phosphate(2-) <-> starch + phosphate in the intracellular. 1,4-alpha-D-Glucan:orthophosphate alpha-D-glucosyltransferase (EC 2.4.1.1), encoded by LF82_0839 or LF82_1263.
- alpha,alpha-trehalose <-> starch in the intracellular. R09995, encoded by LF82_0841.
- maltose <-> D-glucopyranose + linear maltodextrin in the intracellular. 1,4-alpha-D-Glucan:1,4-alpha-D-glucan 4-alpha-D-glycosyltransferase (EC 2.4.1.25), encoded by LF82_1264 or LF82_1269.
- alpha,alpha-trehalose + H2O <-> 2 D-glucopyranose in the intracellular. alpha,alpha-trehalose glucohydrolase (EC 3.2.1.28), encoded by LF82_2297 or LF82_2300.
- H2O + alpha,alpha-trehalose 6-phosphate(2-) <-> D-glucopyranose + beta-D-glucose 6-phosphate(2-) in the intracellular. alpha,alpha-Trehalose-6-phosphate phosphoglucohydrolase (EC 3.2.1.122, 3.2.1.93), encoded by LF82_2299.
- beta-D-glucose 1-phosphate(2-) <-> beta-D-glucose 6-phosphate(2-) in the intracellular. beta-D-Glucose 1-phosphate 1,6-phosphomutase (EC 5.4.2.6), encoded by MetaCyc_GJE3_1348_MONOMER.
- sucrose + phosphate <-> beta-D-fructofuranose + alpha-D-glucose 1-phosphate(2-) in the intracellular. sucrose:phosphate alpha-D-glucosyltransferase (EC 2.4.1.7), encoded by LF82_2769 or MetaCyc_GJE3_1340_MONOMER.
- H(+) + ADP + beta-D-fructofuranose 6-phosphate(2-) <-> beta-D-fructofuranose + ATP in the intracellular. ATP:D-fructose 6-phosphotransferase (EC 2.7.1.1, 2.7.1.4), encoded by LF82_1256 or LF82_565 or MetaCyc_GJE3_375_MONOMER.
- sucrose + H2O <-> beta-D-fructofuranose + alpha-D-glucose in the intracellular. sucrose alpha-glucohydrolase (EC 3.2.1.20, 3.2.1.21, 3.2.1.22, 3.2.1.26, 3.2.1.48), encoded by LF82_1269.
- H(+) + alpha-D-glucose 6-phosphate(2-) + ADP <-> ATP + alpha-D-glucose in the intracellular. ATP:alpha-D-glucose 6-phosphotransferase (EC 2.7.1.1, 2.7.1.2), encoded by LF82_0842.
- H2O + D-glucoside <-> a primary alcohol + alpha-D-glucose in the intracellular. D-Glucoside glucohydrolase (EC 3.2.1.21), encoded by LF82_0231.
- acceptor beta-D-glucuronoside + H2O <-> D-glucopyranuronate + a primary alcohol in the intracellular. beta-D-glucuronoside glucuronosohydrolase (EC 3.2.1.31), encoded by LF82_2368.
- maltose + H2O <-> 2 alpha-D-glucose in the intracellular. maltose glucohydrolase (EC 3.2.1.20), encoded by LF82_1269 or LF82_1264.
- H2O + alpha-D-glucose 6-phosphate(2-) <-> phosphate + alpha-D-glucose in the intracellular. alpha-D-Glucose 6-phosphate phosphohydrolase (EC 3.1.3.9), encoded by LF82_0842.
- alpha-D-glucose 1,6-bisphosphate(4-) + alpha-D-glucose <-> 2 alpha-D-glucose 1-phosphate(2-) in the intracellular. D-Glucose-1-phosphate:D-glucose-1-phosphate 6-phosphotransferase (EC 2.7.1.41), encoded by LF82_0053.
- H(+) + UDP + alpha,alpha-trehalose 6-phosphate(2-) <-> alpha-D-glucose 6-phosphate(2-) + UDP-D-glucose(2-) in the intracellular. UDPglucose:D-glucose-6-phosphate 1-alpha-D-glucosyltransferase (EC 2.4.1.15), encoded by LF82_1581 or MetaCyc_GJE3_1886_MONOMER.
- H2O + UDP-D-glucose(2-) + 2 NAD(+) <-> 3 H(+) + 2 NADH(2-) + UDP-alpha-D-glucuronate(3-) in the intracellular. UDP-glucose:NAD+ 6-oxidoreductase (EC 1.1.1.22), encoded by LF82_2358 or MetaCyc_GJE3_2060_MONOMER.
- UDP + Cellulose <-> UDP-D-glucose(2-) + Cellulose in the intracellular. UDP-glucose:glycogen 4-alpha-D-glucosyltransferase (EC 2.4.1.12), encoded by LF82_0211.
- H2O + Cellulose <-> beta-D-glucose + Cellulose in the intracellular. 1,4-beta-D-Glucan glucohydrolase (EC 3.2.1.21), encoded by LF82_0231.
- H2O + cellobiose <-> 2 beta-D-glucose in the intracellular. cellobiose glucohydrolase (EC 3.2.1.21), encoded by LF82_0231.
- H2O + Cellulose <-> cellobiose + Cellulose in the intracellular. 1,4-(1,3;1,4)-beta-D-Glucan 4-glucanohydrolase (EC 3.2.1.4, 3.2.1.91), encoded by LF82_0217.
- H2O + a pectin <-> methanol + Pectate in the intracellular. Pectin pectylhydrolase (EC 3.1.1.11), encoded by LF82_2620.
- H2O + alpha,alpha-trehalose 6-phosphate(2-) <-> alpha,alpha-trehalose + phosphate in the intracellular. Trehalose-6-phosphate phosphohydrolase (EC 3.1.3.12), encoded by LF82_1582 or MetaCyc_GJE3_1887_MONOMER.
- 2 H(+) + alpha,alpha-trehalose 6-phosphate(2-) + Protein histidine <-> alpha,alpha-trehalose + Protein N(pi)-phospho-L-histidine in the intracellular. R02780 (EC 2.7.1.69), encoded by LF82_0357 or LF82_2298.
- 2 H(+) + maltose 6'-phosphate(2-) + Protein histidine <-> maltose + Protein N(pi)-phospho-L-histidine in the intracellular. Protein-N(pai)-phosphohistidine:sugar N(pai)-phosphotransferase (EC 2.7.1.69), encoded by LF82_0357 or LF82_1267 or LF82_450.

Genes: LF82_1629, MetaCyc_GJE3_4118_MONOMER, LF82_1632, MetaCyc_GJE3_636_MONOMER, LF82_0842, LF82_2368, LF82_0793, LF82_0800, MetaCyc_GJE3_1267_MONOMER, MetaCyc_GJE3_2070_MONOMER, LF82_2358, MetaCyc_GJE3_2060_MONOMER, LF82_2620, LF82_1256, LF82_565, MetaCyc_GJE3_375_MONOMER, LF82_1282, LF82_0231, LF82_1269, LF82_0217, LF82_0211, LF82_1581, MetaCyc_GJE3_1886_MONOMER, LF82_0838, MetaCyc_GJE3_3476_MONOMER, LF82_0837, LF82_1582, MetaCyc_GJE3_1887_MONOMER, LF82_2297, LF82_2300, LF82_2299, LF82_0091, LF82_1265, LF82_1264, LF82_0839, LF82_1263, LF82_0836, LF82_2769, MetaCyc_GJE3_1340_MONOMER, LF82_0357, LF82_2298, LF82_1267, LF82_450, LF82_0841, LF82_0053, MetaCyc_GJE3_1348_MONOMER